AGORA 1.03 Streptococcus pneumoniae G54, a genome-scale metabolic model of Streptococcus pneumoniae G54: subsystems with one or two reactions

Benzoate degradation
- 2-Hydroxymuconate <=> 4-Oxalocrotonate in the cytosol. 4-oxalocrotonate tautomerase, encoded by g.1878.peg.330.

beta-Alanine metabolism
- 4-Aminobutanal + H2O + NAD+ => 4-Aminobutanoate + 2 H+ + NADH in the cytosol. Aminobutyraldehyde Dehydrogenase (EC 1.2.1.-, 1.2.1.19, 1.2.1.3), encoded by g.1878.peg.2026.
- L-aspartate(1-) + H+ => beta-alanine + CO2 in the cytosol. Aspartate 1-Decarboxylase (EC 4.1.1.11, 4.1.1.15), encoded by g.1878.peg.2166.

Butanoate metabolism
- (S)-2-Acetolactate + H+ => (R)-Acetoin + CO2 in the cytosol. acetolactate decarboxylase (EC 4.1.1.5), encoded by g.1878.peg.117.
- (R)-Acetoin + CoA + NAD+ <=> acetaldehyde + Acetyl-CoA + H+ + NADH in the cytosol. acetoin dehydrogenase complex, encoded by g.1878.peg.679 and g.1878.peg.787 and g.1878.peg.877 and g.1878.peg.489.

Fatty acid oxidation
- acyl carrier protein + Acetyl-CoA <=> Acetyl-ACP + CoA in the cytosol. Acetyl Coenzyme A Acp Transacylase (EC 2.3.1.-, 2.3.1.179, 2.3.1.180), encoded by g.1878.peg.1155 and g.1878.peg.1129.
- acyl carrier protein + Malonyl-CoA <=> CoA + Malonyl-[acyl-carrier protein] in the cytosol. Malonyl Coenzyme A-Acp Transacylase (EC 2.3.1.-, 2.3.1.0, 2.3.1.39), encoded by g.1878.peg.1329.

Ascorbate and aldarate metabolism
- L-ascorbate-6-phosphate + H2O => 3-keto-L-gulonate-6-phosphate + H+ in the cytosol. L-ascorbate 6-phosphate lactonase (EC 3.1.1, 3.1.1.-), encoded by g.1878.peg.1279.
- D-Galactarate => 5-Dehydro-4-deoxy-D-glucarate + H2O in the cytosol. galactarate dehydratase (EC 4.2.1.42), encoded by g.1878.peg.1055.

Biotin metabolism
- Holocarboxylase (biotin covalent bound to Lys residue of apoC) + ATP + Bicarbonate => ADP + Carboxybiotin-carboxyl-carrier protein + H+ + phosphate in the cytosol. biotin-carboxyl-carrier-protein:carbon-dioxide ligase (ADP-forming), encoded by g.1878.peg.1863 and unknown gene and g.1878.peg.664 and g.1878.peg.1662.

Heme synthesis
- Coproporphyrinogen III + 2 H+ + O2 => 2 CO2 + 2 H2O + Protoporphyrinogen IX in the cytosol. Coproporphyrinogen Oxidase (O2 Required) (EC 1.3.3.3), encoded by g.1878.peg.640.
- Fe2+ + Protoporphyrin => 2 H+ + Protoheme in the cytosol. Ferrochelatase, Cytosol, encoded by g.1878.peg.2097 or g.1878.peg.2115.

Histidine metabolism
- N-Formimidoyl-L-glutamate + H2O + H+ => Formamide + L-glutamate(1-) in the cytosol. formimidoylglutamase (EC 3.5.3.8), encoded by g.1878.peg.1944.
- H+ + L-histidine => CO2 + histamium in the cytosol. Histidine Decarboxylase (EC 4.1.1.22, 4.1.1.28), encoded by g.1878.peg.335.

Nucleotide sugar metabolism
- dTTP + D-Glucose 1-phosphate + H+ => dTDP-glucose(2-) + Diphosphate in the cytosol. Glucose-1-Phosphate Thymidylyltransferase (EC 2.7.7.24), encoded by g.1878.peg.1648.
- dTDP-glucose(2-) => dTDP-4-dehydro-6-deoxy-alpha-D-glucose(2-) + H2O in the cytosol. DTDPglucose 4, 6-Dehydratase (EC 4.2.1.46), encoded by g.1878.peg.1055.

tRNA Charging
- ATP + L-glutamate(1-) + tRNA (Glu) => AMP + L-Glutamyl-tRNA(Glu) + Diphosphate in the cytosol. Glutamyl-tRNA synthetase (EC 6.1.1, 6.1.1.17, 6.1.1.24), encoded by g.1878.peg.1253.

Biosynthesis of siderophore group nonribosomal peptides
- H2O + Isochorismate => 2,3-Dihydro-2,3-dihydroxybenzoate + pyruvate in the cytosol. isochorismatase (EC 3.3.2.1), encoded by g.1878.peg.214.

Taurine and hypotaurine metabolism
- L-cysteate(1-) + H+ => CO2 + Taurine in the cytosol. 3-Sulfoalanine Carboxy-Lyase (EC 4.1.1.15, 4.1.1.29), encoded by g.1878.peg.2166.

O-Glycan degradation
- GT1b + H2O => N-acetylneuraminate + GD1b in the cytosol. Sialidase, Cytosol (Neu2), encoded by g.1878.peg.1661 or g.1878.peg.1297.

Nitrogen metabolism
- H+ + NADPH + Nitrate => H2O + NADP+ + Nitrite in the cytosol. nitrate reductase NADPH, encoded by g.1878.peg.365.

Unassigned
- H+ + Oxaloacetate => CO2 + pyruvate in the cytosol. Oxaloacetate Decarboxylase (EC 1.1.1.38, 1.1.1.40, 4.1.1.3), encoded by g.1878.peg.1060.
- ATP + D-glycerate => 3-Phospho-D-glycerate + ADP + H+ in the cytosol. ATP:(R)-Glycerate 3-Phosphotransferase Ec:2.7.1.31, encoded by g.1878.peg.326.

Oxidative phosphorylation
- H2O + Diphosphate => H+ + 2 phosphate in the cytosol. Inorganic Diphosphatase (EC 3.6.1.1), encoded by g.1878.peg.488.

Vitamin A metabolism
- NAD+ + All-trans-Retinol <=> H+ + NADH + All-trans-Retinal in the cytosol. Retinol Dehydrogenase (All-Trans) (EC 1.1.1.1, 1.1.1.105), encoded by g.1878.peg.421 or g.1878.peg.597 or g.1878.peg.1371 or g.1878.peg.1093.

Lipoate metabolism
- ATP + Lipoate <=> lipoyl-AMP(1-) + Diphosphate in the cytosol. RE1944 (EC 2.7.7.63, 6.3.1.20), encoded by g.1878.peg.343.

Selenoamino acid metabolism
- H2O + Se-Adenosylselenohomocysteine => Adenosine + Selenohomocysteine in the cytosol. Se-Adenosylselenohomocysteine Hydrolase (EC 3.3.1.1), encoded by g.1878.peg.214.

ROS detoxification
- 2 H+ + 2 superoxide => Hydrogen peroxide + O2 in the cytosol. Superoxide Dismutase (EC 1.15.1.1), encoded by g.1878.peg.1180.
- Hydrogen peroxide + Reduced thioredoxin => 2 H2O + Oxidized thioredoxin in the cytosol. hydrogen peroxide reductase (thioredoxin) (EC 1.11.1.15, 1.11.1.16), encoded by g.1878.peg.948.

Others
- H2O + Peptide-L-methionine + Oxidized thioredoxin <=> Peptide-L-methionine (R)-S-oxide + Reduced thioredoxin in the cytosol. Peptide-methionine thioredoxin-disulfide S-oxidoreductase, encoded by g.1878.peg.1832 or g.1878.peg.443.

Sulfur metabolism
- H+ + NADPH + Oxidized thioredoxin <=> NADP+ + Reduced thioredoxin in the cytosol. Thioredoxin reductase (EC 1.8.1.9), encoded by g.1878.peg.760 or g.1878.peg.134.
- 2 Reduced glutathione + thiosulfate(2-) <=> Oxidized glutathione + Hydrogen sulfide + Sulfite in the cytosol. Thiosulfate thiol sulfurtransferase, encoded by g.1878.peg.201.

CoA catabolism
- N-[(R)-pantothenoyl]-L-cysteinate + ATP <=> N-((R)-4-Phosphopantothenoyl)-L-cysteine + ADP + H+ in the cytosol. ATP:Pantothenate 4-Phosphotransferase (EC 2.7.1.33), encoded by g.1878.peg.2147.

Bile acid synthesis
- NAD+ + 5beta-cholestane-3alpha,7alpha,26-triol <=> H+ + NADH + 3alpha,7alpha-dihydroxy-5beta-cholestan-26-al in the cytosol. Alcohol Dehydrogenase Bile Acid Biosynthesis, encoded by g.1878.peg.597 or g.1878.peg.421 or g.1878.peg.1371 or g.1878.peg.1093.